Cardiolipin Biosynthesis CL(i-14:0/15:0/15:0/i-24:0) (SMP0232969)

Organism: Homo sapiens
Category: Metabolite Pathway / Metabolic

Description
Cardiolipin (CL) is an important component of the inner mitochondrial membrane where it constitutes about 20% of the total lipid composition. It is essential for the optimal function of numerous enzymes that are involved in mitochondrial energy metabolism (Wikipedia). Cardiolipin biosynthesis occurs mainly in the mitochondria, but there also exists an alternative synthesis route for CDP-diacylglycerol that takes place in the endoplasmic reticulum. This second route may supplement this pathway. All membrane-localized enzymes are coloured dark green in the image. First, dihydroxyacetone phosphate (or glycerone phosphate) from glycolysis is used by the cytosolic enzyme glycerol-3-phosphate dehydrogenase [NAD(+)] to synthesize sn-glycerol 3-phosphate. Second, the mitochondrial outer membrane enzyme glycerol-3-phosphate acyltransferase esterifies an acyl-group to the sn-1 position of sn-glycerol 3-phosphate to form 1-acyl-sn-glycerol 3-phosphate (lysophosphatidic acid or LPA). Third, the enzyme 1-acyl-sn-glycerol-3-phosphate acyltransferase converts LPA into phosphatidic acid (PA or 1,2-diacyl-sn-glycerol 3-phosphate) by esterifying an acyl-group to the sn-2 position of the glycerol backbone. PA is then transferred to the inner mitochondrial membrane to continue cardiolipin synthesis. Fourth, magnesium-dependent phosphatidate cytidylyltransferase catalyzes the conversion of PA into CDP-diacylglycerol. Fifth, CDP-diacylglycerol--glycerol-3-phosphate 3-phosphatidyltransferase synthesizes phosphatidylglycerophosphate (PGP). Sixth, phosphatidylglycerophosphatase and protein-tyrosine phosphatase dephosphorylates PGP to form phosphatidylglycerol (PG). Last, cardiolipin synthase catalyzes the synthesis of cardiolipin by transferring a phosphatidyl group from a second CDP-diacylglycerol to PG. It requires a divalent metal cation cofactor.

Proteins
Glycerol-3-phosphate dehydrogenase [NAD(+)], cytoplasmic (GPD1, P21695); 1-Acyl-sn-glycerol-3-phosphate acyltransferase epsilon (AGPAT5, Q9NUQ2); Phosphatidate cytidylyltransferase 2 (CDS2, O95674); CDP-diacylglycerol--glycerol-3-phosphate 3-phosphatidyltransferase, mitochondrial (PGS1, Q32NB8); Phosphatidylglycerophosphatase and protein-tyrosine phosphatase 1 (PTPMT1, Q8WUK0); Cardiolipin synthase (CRLS1, Q9UJA2); Glycerol-3-phosphate acyltransferase

Genes in the diagram
GPAM

Metabolites
Coenzyme A; Cytidine monophosphate; Cytidine triphosphate; Dihydroxyacetone phosphate; Glycerol 3-phosphate; Hydrogen Ion; Isotetradecanoyl-CoA; LysoPA(i-14:0/0:0); NAD; NADH; Pentadecanoyl-CoA; PG(16:0/16:0); Phosphate; Pyrophosphate; Water

Reactions among these elements
1. Dihydroxyacetone phosphate + NADH => Glycerol 3-phosphate + NAD; catalyst: Glycerol-3-phosphate dehydrogenase [NAD(+)], cytoplasmic (GPD1)
2. Isotetradecanoyl-CoA + Glycerol 3-phosphate => Coenzyme A + LysoPA(i-14:0/0:0); catalyst: Glycerol-3-phosphate acyltransferase (GPAM)

References
PMID 16678169, PMID 21173190, PMID 22409430, PMID 18238778, PMID 24549054, PMID 7772607, PMID 14702039, PMID 17974005